Model Exported from COBRA Toolbox (emilpaulitz/PCM): MetaCyc:pyrimidine deoxyribonucleotide phosphorylation
Organism: Arabidopsis thaliana
3 reactions and 3 genes.

reaction | equation | compartment | EC | gene rule | PMID
ATP:dCDP phosphotransferase | Adenosine 5-triphosphate + H+, proton + dCDP ⇌ Adenosine 5-diphosphate + dCTP | chloroplast | 2.7.4.6 | NDPK3 [At4g11010] or NDPK2 [At5g63310] or AT4G23900 [At4g23900] | -
ATP:dTDP phosphotransferase | Adenosine 5-triphosphate + H+, proton + dTDP ⇌ Adenosine 5-diphosphate + dTTP | chloroplast | 2.7.4.6 | NDPK3 [At4g11010] or NDPK2 [At5g63310] or AT4G23900 [At4g23900] | -
ATP:dTMP phosphotransferase | Adenosine 5-triphosphate + H+, proton + dTMP → Adenosine 5-diphosphate + dTDP | chloroplast | 2.7.4.12, 2.7.4.9 | - | -

Genes: NDPK3, NDPK2, AT4G23900